# Metabolic pathways - Listeria monocytogenes 07PF0776 (serotype 4b) (part 5 of 6)
KEGG pathway lmp01100
Organism: Listeria monocytogenes 07PF0776 (serotype 4b) (Prokaryotes > Bacteria > Bacilli > Listeria)
Derived from the reference map by orthology, which does not show that the pathway is active here.

## Further reactions
- Xanthosine <=> Xanthine. Xanthosine + Orthophosphate <=> Xanthine + alpha-D-Ribose 1-phosphate (R02297, EC 2.4.2.1). Catalysed by purine-nucleoside phosphorylase: MUO_10020; purine-nucleoside phosphorylase: deoD.
- dGTP <=> dGMP. dGTP + H2O <=> dGMP + Diphosphate (R01855, EC 3.6.1.-). Catalysed by XTP/dITP diphosphohydrolase: MUO_06390.
- dGTP <=> Deoxyguanosine. dGTP + H2O <=> Deoxyguanosine + Triphosphate (R01856, EC 3.1.5.1). Catalysed by dGTPase: MUO_13295.
- Deoxyguanosine <=> Guanine. Deoxyguanosine + Orthophosphate <=> Guanine + 2-Deoxy-D-ribose 1-phosphate (R01969, EC 2.4.2.1). Catalysed by purine-nucleoside phosphorylase: MUO_10020; purine-nucleoside phosphorylase: deoD.
- Dihydrofolate <=> Folate. Dihydrofolate + NAD+ <=> Folate + NADH + H+ (R02235, EC 1.5.1.3). Catalysed by dihydrofolate reductase: MUO_09615.
- Folate <=> Tetrahydrofolate. Tetrahydrofolate + 2 NAD+ <=> Folate + 2 NADH + 2 H+ (R00937, EC 1.5.1.3). Catalysed by dihydrofolate reductase: MUO_09615.
- Folinic acid <=> 5,10-Methenyltetrahydrofolate. ATP + Folinic acid + H+ <=> ADP + Orthophosphate + 5,10-Methenyltetrahydrofolate (R02301, EC 6.3.3.2). Catalysed by 5-formyltetrahydrofolate cyclo-ligase: MUO_06900.
- Tetrahydrofolate <=> 10-Formyltetrahydrofolate. L-Methionyl-tRNA + 10-Formyltetrahydrofolate <=> Tetrahydrofolate + N-Formylmethionyl-tRNA (R03940, EC 2.1.2.9). Catalysed by methionyl-tRNA formyltransferase: MUO_09360.
- Tetrahydrofolate <=> 5,10-Methenyltetrahydrofolate. 5'-Phosphoribosylglycinamide + 5,10-Methenyltetrahydrofolate + H2O <=> 5'-Phosphoribosyl-N-formylglycinamide + Tetrahydrofolate (R04326, EC 2.1.2.2). Catalysed by phosphoribosylglycinamide formyltransferase 1: MUO_09070.
- Folate <=> Tetrahydrofolate. Tetrahydrofolate + 2 NADP+ <=> Folate + 2 NADPH + 2 H+ (R00940, EC 1.5.1.3). Catalysed by dihydrofolate reductase: MUO_09615.
- Dihydrofolate <=> Folate. Dihydrofolate + NADP+ <=> Folate + NADPH + H+ (R02236, EC 1.5.1.3). Catalysed by dihydrofolate reductase: MUO_09615.
- L-Methionine <=> Methanethiol. O-Acetyl-L-homoserine + Methanethiol <=> L-Methionine + Acetate (R00651, EC 2.5.1.49). Catalysed by O-acetylhomoserine (thiol)-lyase: MUO_03225.
- P1,P4-Bis(5'-adenosyl)tetraphosphate <=> ADP. P1,P4-Bis(5'-adenosyl)tetraphosphate + H2O <=> 2 ADP (R00125, EC 3.6.1.41). Catalysed by bis(5'-nucleosyl)-tetraphosphatase (symmetrical): MUO_07660.
- Adenosine <=> Adenine. Adenosine + Orthophosphate <=> Adenine + alpha-D-Ribose 1-phosphate (R01561, EC 2.4.2.1). Catalysed by purine-nucleoside phosphorylase: MUO_10020; purine-nucleoside phosphorylase: deoD.
- AMP <=> Adenine. AMP + Diphosphate <=> Adenine + 5-Phospho-alpha-D-ribose 1-diphosphate (R00190, EC 2.4.2.7). Catalysed by adenine phosphoribosyltransferase: MUO_07850.
- dATP <=> dADP. dATP + Pyruvate <=> dADP + Phosphoenolpyruvate (R01138, EC 2.7.1.40). Catalysed by pyruvate kinase: MUO_08080.
- dADP <=> dAMP. ATP + dAMP <=> ADP + dADP (R01547, EC 2.7.4.3). Catalysed by adenylate kinase: adk.
- Deoxyadenosine <=> Adenine. Deoxyadenosine + Orthophosphate <=> Adenine + 2-Deoxy-D-ribose 1-phosphate (R02557, EC 2.4.2.1). Catalysed by purine-nucleoside phosphorylase: MUO_10020; purine-nucleoside phosphorylase: deoD.
- Methanesulfonic acid <=> Sulfite. Methanesulfonic acid + Reduced FMN + Oxygen <=> FMN + Sulfite + H2O + Formaldehyde (R10206, EC 1.14.14.34, 1.14.14.5). Catalysed by FMN reductase: MUO_11730.
- L-Methionine <=> L-Methionine S-oxide. L-Methionine + Thioredoxin disulfide + H2O <=> L-Methionine S-oxide + Thioredoxin (R02025, EC 1.8.4.14). Catalysed by L-methionine (R)-S-oxide reductase: MUO_08205.
- Cob(I)yrinate a,c diamide <=> Adenosyl cobyrinate a,c diamide. Cob(I)yrinate a,c diamide + ATP <=> Adenosyl cobyrinate a,c diamide + Triphosphate (R05220, EC 2.5.1.17). Catalysed by cob(I)alamin adenosyltransferase: MUO_06240.
- 1-(5'-Phosphoribosyl)-5-amino-4-imidazolecarboxamide <=> 5-Amino-4-imidazolecarboxyamide. 1-(5'-Phosphoribosyl)-5-amino-4-imidazolecarboxamide + Diphosphate <=> 5-Amino-4-imidazolecarboxyamide + 5-Phospho-alpha-D-ribose 1-diphosphate (R04378, EC 2.4.2.7). Catalysed by adenine phosphoribosyltransferase: MUO_07850.
- Hypoxanthine <=> Adenine. Adenine + H2O <=> Hypoxanthine + Ammonia (R01244, EC 3.5.4.2). Catalysed by adenine deaminase: MUO_08950.
- Hypoxanthine <=> Deoxyinosine. Deoxyinosine + Orthophosphate <=> Hypoxanthine + 2-Deoxy-D-ribose 1-phosphate (R02748, EC 2.4.2.1). Catalysed by purine-nucleoside phosphorylase: MUO_10020; purine-nucleoside phosphorylase: deoD.
- IMP <=> Hypoxanthine. IMP + Diphosphate <=> Hypoxanthine + 5-Phospho-alpha-D-ribose 1-diphosphate (R01132, EC 2.4.2.8). Catalysed by hypoxanthine phosphoribosyltransferase: MUO_01240.
- Dimethylallyl diphosphate <=> tRNA containing 6-isopentenyladenosine. Dimethylallyl diphosphate + tRNA adenine <=> Diphosphate + tRNA containing 6-isopentenyladenosine (R01122, EC 2.5.1.75). Catalysed by tRNA dimethylallyltransferase: miaA (MUO_06695).
- 3-Methyl-2-oxobutanoic acid <=> [Dihydrolipoyllysine-residue (2-methylpropanoyl)transferase] S-(2-methylpropanoyl)dihydrolipoyllysine. 3-Methyl-2-oxobutanoic acid + Enzyme N6-(lipoyl)lysine <=> [Dihydrolipoyllysine-residue (2-methylpropanoyl)transferase] S-(2-methylpropanoyl)dihydrolipoyllysine + CO2 (R01701, EC 1.2.4.4). Catalysed by 2-oxoisovalerate dehydrogenase E1 component subunit alpha: MUO_07080; 2-oxoisovalerate dehydrogenase E1 component subunit beta: MUO_07085.
- 2-Oxobutanoate <=> Propanoyl-CoA. 2-Oxobutanoate + CoA <=> Propanoyl-CoA + Formate (R06987, EC 2.3.1.54). Catalysed by formate C-acetyltransferase: MUO_07255, MUO_09835.
- 2-Oxobutanoate <=> 2-(alpha-Hydroxypropyl)thiamine diphosphate. 2-Oxobutanoate + Thiamin diphosphate <=> 2-(alpha-Hydroxypropyl)thiamine diphosphate + CO2 (R10996, EC 1.2.4.4). Catalysed by 2-oxoisovalerate dehydrogenase E1 component subunit alpha: MUO_07080; 2-oxoisovalerate dehydrogenase E1 component subunit beta: MUO_07085.
- 2-(alpha-Hydroxypropyl)thiamine diphosphate <=> Enzyme N6-(S-propyldihydrolipoyl)lysine. 2-(alpha-Hydroxypropyl)thiamine diphosphate + Enzyme N6-(lipoyl)lysine <=> Enzyme N6-(S-propyldihydrolipoyl)lysine + Thiamin diphosphate (R10997, EC 1.2.4.4). Catalysed by 2-oxoisovalerate dehydrogenase E1 component subunit alpha: MUO_07080; 2-oxoisovalerate dehydrogenase E1 component subunit beta: MUO_07085.
- (S)-3-Methyl-2-oxopentanoic acid <=> [Dihydrolipoyllysine-residue (2-methylpropanoyl)transferase] S-(2-methylbutanoyl)dihydrolipoyllysine. (S)-3-Methyl-2-oxopentanoic acid + Enzyme N6-(lipoyl)lysine <=> [Dihydrolipoyllysine-residue (2-methylpropanoyl)transferase] S-(2-methylbutanoyl)dihydrolipoyllysine + CO2 (R04225, EC 1.2.4.4). Catalysed by 2-oxoisovalerate dehydrogenase E1 component subunit alpha: MUO_07080; 2-oxoisovalerate dehydrogenase E1 component subunit beta: MUO_07085.
- (S)-2-Methylbutanoyl-CoA <=> [Dihydrolipoyllysine-residue (2-methylpropanoyl)transferase] S-(2-methylbutanoyl)dihydrolipoyllysine. (S)-2-Methylbutanoyl-CoA + Enzyme N6-(dihydrolipoyl)lysine <=> CoA + [Dihydrolipoyllysine-residue (2-methylpropanoyl)transferase] S-(2-methylbutanoyl)dihydrolipoyllysine (R03174, EC 2.3.1.168). Catalysed by 2-oxoisovalerate dehydrogenase E2 component (dihydrolipoyl transacylase): MUO_07090.
- D-Fructose <=> D-Fructose 6-phosphate. ATP + D-Fructose <=> ADP + D-Fructose 6-phosphate (R00760, EC 2.7.1.4). Catalysed by fructokinase: MUO_04320.
- D-Fructose 1-phosphate <=> Glycerone phosphate. D-Fructose 1-phosphate <=> Glycerone phosphate + D-Glyceraldehyde (R02568, EC 4.1.2.13). Catalysed by fructose-bisphosphate aldolase, class II: MUO_01985, MUO_10950, MUO_10955.
- D-Fructose 1-phosphate <=> D-Fructose 1,6-bisphosphate. ATP + D-Fructose 1-phosphate <=> ADP + D-Fructose 1,6-bisphosphate (R13203, EC 2.7.1.56). Catalysed by 1-phosphofructokinase: MUO_10745, MUO_11655.
- D-Mannose <=> D-Mannose 6-phosphate. Protein N(pi)-phospho-L-histidine + D-Mannose <=> Protein histidine + D-Mannose 6-phosphate (R02630, EC 2.7.1.191). Catalysed by mannose PTS system EIIA component: MUO_00125, MUO_04175, MUO_10205; mannose PTS system EIIAB component: MUO_00655; mannose PTS system EIIC component: MUO_00135, MUO_00660, MUO_04165; mannose PTS system EIID component: MUO_00140, MUO_00665, MUO_04160.
- D-Fructose <=> D-Fructose 1-phosphate. Protein N(pi)-phospho-L-histidine + D-Fructose <=> Protein histidine + D-Fructose 1-phosphate (R03232, EC 2.7.1.202). Catalysed by fructose PTS system EIIA component: MUO_01975, MUO_02205, MUO_02325, MUO_10970; fructose PTS system EIIB component: MUO_02210, MUO_02330, MUO_10965; fructose PTS system EIIBC or EIIC component: MUO_01980, MUO_02215, MUO_02335, MUO_10960, MUO_11650, MUO_13725.
- alpha-D-Glucose <=> beta-D-Glucose (R01602, EC 5.1.3.3). Catalysed by aldose 1-epimerase: MUO_12360.
- beta-D-Glucose <=> beta-D-Glucose 6-phosphate. ATP + beta-D-Glucose <=> ADP + beta-D-Glucose 6-phosphate (R01600, EC 2.7.1.2). Catalysed by glucokinase: MUO_06915.
- alpha-D-Glucose <=> Dextrin. Dextrin + H2O <=> D-Glucose + Dextrin (R01791, EC 3.2.1.10). Catalysed by oligo-1,6-glucosidase: MUO_01065, MUO_01445.
- alpha-D-Glucose 6-phosphate <=> alpha-D-Glucose. Protein N(pi)-phospho-L-histidine + D-Glucose <=> Protein histidine + alpha-D-Glucose 6-phosphate (R02738, EC 2.7.1.199). Catalysed by sugar PTS system EIIA component: MUO_05360.
- Cytidine <=> Uridine. Cytidine + H2O <=> Uridine + Ammonia (R01878, EC 3.5.4.5). Catalysed by cytidine deaminase: MUO_07540.
- Uracil <=> Pseudouridine 5'-phosphate. Uracil + D-Ribose 5-phosphate <=> Pseudouridine 5'-phosphate + H2O (R01055, EC 4.2.1.70). Catalysed by pseudouridylate synthase: MUO_11675.
- Cytidine <=> Cytosine. Cytidine + Orthophosphate <=> Cytosine + alpha-D-Ribose 1-phosphate (R02296, EC 2.4.2.2). Catalysed by pyrimidine-nucleoside phosphorylase: MUO_10185.
- CMP <=> Cytidine. ATP + Cytidine <=> ADP + CMP (R00513, EC 2.7.1.48). Catalysed by uridine kinase: MUO_07710.
- CMP <=> Cytidine. UTP + Cytidine <=> UDP + CMP (R00516). Catalysed by uridine kinase: MUO_07710.
- CMP <=> Cytidine. GTP + Cytidine <=> GDP + CMP (R00517, EC 2.7.1.48). Catalysed by uridine kinase: MUO_07710.
- CMP <=> Cytidine. dATP + Cytidine <=> dADP + CMP (R01548). Catalysed by uridine kinase: MUO_07710.
- CMP <=> Cytidine. dGTP + Cytidine <=> dGDP + CMP (R02091). Catalysed by uridine kinase: MUO_07710.
- CMP <=> Cytidine. dCTP + Cytidine <=> dCDP + CMP (R02371). Catalysed by uridine kinase: MUO_07710.
- CMP <=> Cytidine. dUTP + Cytidine <=> dUDP + CMP (R02372). Catalysed by uridine kinase: MUO_07710.
- CDP <=> CMP. ATP + CMP <=> ADP + CDP (R00512, EC 2.7.4.25). Catalysed by CMP/dCMP kinase: cmk (MUO_09945).
- dUDP <=> dUMP. ATP + dUMP <=> ADP + dUDP (R02098, EC 2.7.4.9). Catalysed by dTMP kinase: tmk.
- dUMP <=> dCMP. dCMP + H2O <=> dUMP + Ammonia (R01663, EC 3.5.4.12). Catalysed by dCMP deaminase: MUO_07640.
- D-Lysine <=> 6-Amino-2-oxohexanoate. D-Lysine + 2-Oxo acid <=> 6-Amino-2-oxohexanoate + D-Amino acid (R02851, EC 2.6.1.21). Catalysed by D-alanine transaminase: MUO_08320.
- L-Serine <=> Dehydroalanine. L-Serine <=> Dehydroalanine + H2O (R00590, EC 4.3.1.17). Catalysed by L-serine dehydratase: MUO_09305, MUO_09310.
- L-Serine <=> 5,10-Methylenetetrahydromethanopterin. L-Serine + 5,6,7,8-Tetrahydromethanopterin <=> 5,10-Methylenetetrahydromethanopterin + Glycine + H2O (R09099, EC 2.1.2.1). Catalysed by glycine hydroxymethyltransferase: glyA.
- Chitin <=> N-Acetyl-D-glucosamine. Chitin + H2O <=> N-Acetyl-D-glucosamine + Chitin (R01206, EC 3.2.1.14). Catalysed by chitinase: MUO_00705, MUO_09660.
- Chitin <=> Chitobiose. Chitin + H2O <=> Chitobiose + Chitin (R02334, EC 3.2.1.14). Catalysed by chitinase: MUO_00705, MUO_09660.
- Uroporphyrinogen I <=> Coproporphyrinogen I. Uroporphyrinogen I <=> Coproporphyrinogen I + 4 CO2 (R04972, EC 4.1.1.37). Catalysed by uroporphyrinogen decarboxylase: hemE.
- Heme <=> Heme O. Heme + H2O + trans,trans-Farnesyl diphosphate <=> Heme O + Diphosphate (R07411, EC 2.5.1.141). Catalysed by heme o synthase: MUO_10555.
- Heme O <=> Heme A. Heme O + H2O + 2 Acceptor <=> Heme A + 2 Reduced acceptor (R07412, EC 1.17.99.9). Catalysed by heme a synthase: MUO_10560.
- Hydroxyproline <=> L-1-Pyrroline-3-hydroxy-5-carboxylate. Hydroxyproline + NAD+ <=> L-1-Pyrroline-3-hydroxy-5-carboxylate + NADH + H+ (R03291, EC 1.5.1.2). Catalysed by pyrroline-5-carboxylate reductase: MUO_02140, MUO_07160.
- Hydroxyproline <=> L-1-Pyrroline-3-hydroxy-5-carboxylate. Hydroxyproline + NADP+ <=> L-1-Pyrroline-3-hydroxy-5-carboxylate + NADPH + H+ (R03293, EC 1.5.1.2). Catalysed by pyrroline-5-carboxylate reductase: MUO_02140, MUO_07160.
- alpha-D-Ribose 1-phosphate <=> D-Ribose 5-phosphate (R01057, EC 5.4.2.2, 5.4.2.7). Catalysed by phosphoglucomutase: MUO_12355; phosphopentomutase: MUO_10025.
- UMP <=> Uracil. UMP + Diphosphate <=> Uracil + 5-Phospho-alpha-D-ribose 1-diphosphate (R00966, EC 2.4.2.9). Catalysed by uracil phosphoribosyltransferase: upp (MUO_12675); pyrimidine operon attenuation protein / uracil phosphoribosyltransferase: MUO_09445.
- UMP <=> Uridine. UTP + Uridine <=> UDP + UMP (R00967). Catalysed by uridine kinase: MUO_07710.
- UMP <=> Uridine. GTP + Uridine <=> GDP + UMP (R00968, EC 2.7.1.48). Catalysed by uridine kinase: MUO_07710.
- UMP <=> Uridine. ITP + Uridine <=> IDP + UMP (R00970). Catalysed by uridine kinase: MUO_07710.
- UMP <=> Uridine. dGTP + Uridine <=> dGDP + UMP (R01880). Catalysed by uridine kinase: MUO_07710.
- UMP <=> Uridine. dTTP + Uridine <=> dTDP + UMP (R02097). Catalysed by uridine kinase: MUO_07710.
- UMP <=> Uridine. dCTP + Uridine <=> dCDP + UMP (R02327). Catalysed by uridine kinase: MUO_07710.
- UMP <=> Uridine. dUTP + Uridine <=> dUDP + UMP (R02332). Catalysed by uridine kinase: MUO_07710.
- Thiamin diphosphate <=> Thiamin monophosphate. Thiamin diphosphate + H2O <=> Thiamin monophosphate + Orthophosphate (R00615, EC 3.6.1.-). Catalysed by ribosome biogenesis GTPase / thiamine phosphate phosphatase: MUO_06880, MUO_09340.
- Thiamin diphosphate <=> Thiamin triphosphate. Thiamin diphosphate + ADP <=> Thiamin triphosphate + AMP (R11319, EC 2.7.4.3). Catalysed by adenylate kinase: adk.
- 1-Phosphatidyl-D-myo-inositol <=> Inositol 1-phosphate. 1-Phosphatidyl-D-myo-inositol + H2O <=> Inositol 1-phosphate + 1,2-Diacyl-sn-glycerol (R03332, EC 3.1.4.3, 4.6.1.13). Catalysed by phospholipase C: MUO_01170; 1-phosphatidylinositol phosphodiesterase: MUO_01150.
- Inositol 1-phosphate <=> myo-Inositol. Inositol 1-phosphate + H2O <=> myo-Inositol + Orthophosphate (R01185, EC 3.1.3.25). Catalysed by myo-inositol-1(or 4)-monophosphatase: MUO_05585.
- 3D-3,5/4-Trihydroxycyclohexane-1,2-dione <=> 5-Deoxy-D-glucuronate. 3D-3,5/4-Trihydroxycyclohexane-1,2-dione + H2O <=> 5-Deoxy-D-glucuronate (R08603, EC 3.7.1.22). Catalysed by 3D-(3,5/4)-trihydroxycyclohexane-1,2-dione acylhydrolase (decyclizing): MUO_02085.
- 5-Deoxy-D-glucuronate <=> 2-Deoxy-5-keto-D-gluconic acid (R08503, EC 5.3.1.30). Catalysed by 5-deoxy-glucuronate isomerase: MUO_02075.
- Links Menaquinol and Menaquinone. 2 Menaquinol + Oxygen + n H+ <=> 2 Menaquinone + 2 H2O + n H+ (R09492, EC 7.1.1.5). Catalysed by cytochrome aa3-600 menaquinol oxidase subunit II: MUO_00085; cytochrome aa3-600 menaquinol oxidase subunit I: MUO_00090; cytochrome aa3-600 menaquinol oxidase subunit III: MUO_00095; cytochrome aa3-600 menaquinol oxidase subunit IV: MUO_00100.
- Menaquinone <=> Menaquinol. Menaquinone + H+ + NADH <=> Menaquinol + NAD+ (R02964, EC 1.6.5.2). Catalysed by NAD(P)H dehydrogenase (quinone): MUO_09190; NAD(P)H dehydrogenase (quinone): MUO_02470.
- 2-Polyprenyl-6-methoxy-1,4-benzoquinone <=> 2-Polyprenyl-3-methyl-6-methoxy-1,4-benzoquinone. 2-Polyprenyl-6-methoxy-1,4-benzoquinone + S-Adenosyl-L-methionine <=> 2-Polyprenyl-3-methyl-6-methoxy-1,4-benzoquinone + S-Adenosyl-L-homocysteine (R08774). Catalysed by demethylmenaquinone methyltransferase / 2-methoxy-6-polyprenyl-1,4-benzoquinol methylase: ubiE.
- Links Ubiquinol and Ubiquinone. 2 Ubiquinol + Oxygen + 4 H+ <=> 2 Ubiquinone + 2 H2O + 4 H+ (R11325, EC 7.1.1.7). Catalysed by cytochrome bd ubiquinol oxidase subunit I: MUO_13610; cytochrome bd ubiquinol oxidase subunit II: MUO_13605.
- meso-2,6-Diaminoheptanedioate <=> UDP-N-acetylmuramoyl-L-alanyl-gamma-D-glutamyl-meso-2,6-diaminopimelate. ATP + UDP-N-acetylmuramoyl-L-alanyl-D-glutamate + meso-2,6-Diaminoheptanedioate <=> ADP + Orthophosphate + UDP-N-acetylmuramoyl-L-alanyl-gamma-D-glutamyl-meso-2,6-diaminopimelate (R02788, EC 6.3.2.13). Catalysed by UDP-N-acetylmuramoyl-L-alanyl-D-glutamate--2,6-diaminopimelate ligase: murE (MUO_10460).
- UDP-N-acetylmuramoyl-L-alanyl-gamma-D-glutamyl-meso-2,6-diaminopimelate <=> UDP-N-acetylmuramoyl-L-alanyl-D-glutamyl-6-carboxy-L-lysyl-D-alanyl-D-alanine. ATP + UDP-N-acetylmuramoyl-L-alanyl-gamma-D-glutamyl-meso-2,6-diaminopimelate + D-Alanyl-D-alanine <=> ADP + Orthophosphate + UDP-N-acetylmuramoyl-L-alanyl-D-glutamyl-6-carboxy-L-lysyl-D-alanyl-D-alanine (R04617, EC 6.3.2.10). Catalysed by UDP-N-acetylmuramoyl-tripeptide--D-alanyl-D-alanine ligase: MUO_04540.
- UDP-N-acetylmuramoyl-L-alanyl-D-glutamyl-6-carboxy-L-lysyl-D-alanyl-D-alanine <=> Undecaprenyl-diphospho-N-acetylmuramoyl-L-alanyl-D-glutamyl-meso-2,6-diaminopimeloyl-D-alanyl-D-alanine. UDP-N-acetylmuramoyl-L-alanyl-D-glutamyl-6-carboxy-L-lysyl-D-alanyl-D-alanine + di-trans,poly-cis-Undecaprenyl phosphate <=> UMP + Undecaprenyl-diphospho-N-acetylmuramoyl-L-alanyl-D-glutamyl-meso-2,6-diaminopimeloyl-D-alanyl-D-alanine (R05630, EC 2.7.8.13). Catalysed by phospho-N-acetylmuramoyl-pentapeptide-transferase: mraY (MUO_10455).
- Undecaprenyl-diphospho-N-acetylmuramoyl-L-alanyl-D-glutamyl-meso-2,6-diaminopimeloyl-D-alanyl-D-alanine <=> Undecaprenyl-diphospho-N-acetylmuramoyl-(N-acetylglucosamine)-L-alanyl-D-glutamyl-meso-2,6-diaminopimeloyl-D-alanyl-D-alanine. Undecaprenyl-diphospho-N-acetylmuramoyl-L-alanyl-D-glutamyl-meso-2,6-diaminopimeloyl-D-alanyl-D-alanine + UDP-N-acetyl-alpha-D-glucosamine <=> Undecaprenyl-diphospho-N-acetylmuramoyl-(N-acetylglucosamine)-L-alanyl-D-glutamyl-meso-2,6-diaminopimeloyl-D-alanyl-D-alanine + UDP (R05032, EC 2.4.1.227). Catalysed by UDP-N-acetylglucosamine--N-acetylmuramyl-(pentapeptide) pyrophosphoryl-undecaprenol N-acetylglucosamine transferase: murG (MUO_10445).
- Sucrose <=> D-Glucose + D-Fructose. Sucrose + H2O <=> D-Fructose + D-Glucose (R00801, EC 3.2.1.10, 3.2.1.20). Catalysed by oligo-1,6-glucosidase: MUO_01065, MUO_01445; alpha-glucosidase: MUO_01060.
- Sucrose <=> D-Glucose 1-phosphate. Sucrose + Orthophosphate <=> D-Fructose + D-Glucose 1-phosphate (R00803, EC 2.4.1.7). Catalysed by sucrose phosphorylase: MUO_01450.
- alpha,alpha'-Trehalose 6-phosphate <=> D-Glucose. H2O + alpha,alpha'-Trehalose 6-phosphate <=> D-Glucose + D-Glucose 6-phosphate (R00837, EC 3.2.1.93). Catalysed by trehalose-6-phosphate hydrolase: MUO_04570, MUO_06495.
- Cellobiose <=> D-Glucose. Cellobiose + H2O <=> 2 D-Glucose (R00306, EC 3.2.1.21). Catalysed by beta-glucosidase: MUO_08885, MUO_13980; beta-glucosidase: MUO_02035.
- Cellodextrin <=> Cellobiose. Cellodextrin + (n-2) H2O <=> (n-2) D-Glucose + Cellobiose (R02887, EC 3.2.1.21). Catalysed by beta-glucosidase: MUO_08885, MUO_13980; beta-glucosidase: MUO_02035.
- beta-D-Glucoside <=> D-Glucose. beta-D-Glucoside + H2O <=> D-Glucose + ROH (R03527, EC 3.2.1.21). Catalysed by beta-glucosidase: MUO_08885, MUO_13980; beta-glucosidase: MUO_02035.
- L-Xylulose <=> L-Xylulose 1-phosphate. ATP + L-Xylulose <=> ADP + L-Xylulose 1-phosphate (R01902, EC 2.7.1.5). Catalysed by rhamnulokinase: MUO_14310.
- L-Xylulose 1-phosphate <=> Glycolaldehyde. L-Xylulose 1-phosphate <=> Glycerone phosphate + Glycolaldehyde (R01785, EC 4.1.2.19). Catalysed by rhamnulose-1-phosphate aldolase: MUO_14300.
- O-Succinyl-L-homoserine <=> 2-Oxobutanoate. O-Succinyl-L-homoserine + H2O <=> 2-Oxobutanoate + Succinate + Ammonia (R00999, EC 2.5.1.48). Catalysed by cystathionine gamma-synthase: MUO_08640.
- O-Succinyl-L-homoserine <=> L-Homocysteine. O-Succinyl-L-homoserine + Hydrogen sulfide <=> L-Homocysteine + Succinate (R01288, EC 2.5.1.48). Catalysed by cystathionine gamma-synthase: MUO_08640.
- (Indol-3-yl)acetamide <=> Indole-3-acetate. (Indol-3-yl)acetamide + H2O <=> Indole-3-acetate + Ammonia (R03096, EC 3.5.1.4). Catalysed by amidase: MUO_04505, MUO_13000.
- 3-Hydroxyanthranilate <=> Cinnavalininate. 2 3-Hydroxyanthranilate + 4 Oxygen <=> Cinnavalininate + 2 Superoxide + 2 Hydrogen peroxide + 2 H+ (R02670, EC 1.11.1.6). Catalysed by catalase: MUO_14000.
- Nicotinate D-ribonucleotide <=> Nicotinate. Nicotinate D-ribonucleotide + Diphosphate + ADP + Orthophosphate <=> Nicotinate + 5-Phospho-alpha-D-ribose 1-diphosphate + ATP + H2O + H+ (R01724, EC 6.3.4.21). Catalysed by nicotinate phosphoribosyltransferase: MUO_05700.
- Nicotinate <=> Nicotinamide. Nicotinamide + H2O <=> Nicotinate + Ammonia (R01268, EC 3.5.1.19). Catalysed by nicotinamidase/pyrazinamidase: MUO_12840.
- Nicotinate D-ribonucleoside <=> Nicotinate. Nicotinate D-ribonucleoside + Orthophosphate <=> Nicotinate + alpha-D-Ribose 1-phosphate + H+ (R02295, EC 2.4.2.1). Catalysed by purine-nucleoside phosphorylase: MUO_10020; purine-nucleoside phosphorylase: deoD.
- NAD+ <=> NADP+. ATP + NAD+ <=> ADP + NADP+ (R00104, EC 2.7.1.23). Catalysed by NAD+ kinase: ppnK (MUO_05110), MUO_08160.
- NAD+ <=> Nicotinamide. NAD+ + Histone N6-acetyl-L-lysine + H2O <=> Nicotinamide + Histone-L-lysine + O-Acetyl-ADP-ribose + H+ (R10633, EC 2.3.1.286). Catalysed by NAD-dependent protein deacetylase/lipoamidase: MUO_13755.
- NAD+ <=> Nicotinamide. NAD+ + Protein N6-acetyl-L-lysine + H2O <=> Nicotinamide + Protein lysine + O-Acetyl-ADP-ribose + H+ (R10634, EC 2.3.1.286). Catalysed by NAD-dependent protein deacetylase/lipoamidase: MUO_13755.
- dGDP <=> dGTP. dGTP + Pyruvate <=> dGDP + Phosphoenolpyruvate (R01858, EC 2.7.1.40). Catalysed by pyruvate kinase: MUO_08080.
- dGDP <=> dGMP. ATP + dGMP <=> ADP + dGDP (R02090, EC 2.7.4.8). Catalysed by guanylate kinase: gmk.
- dCDP <=> dCMP. ATP + dCMP <=> ADP + dCDP (R01665, EC 2.7.4.25). Catalysed by CMP/dCMP kinase: cmk.
- Links Enzyme N6-(lipoyl)lysine + 4-Methyl-2-oxopentanoate and [Dihydrolipoyllysine-residue (2-methylpropanoyl)transferase] S-(3-methylbutanoyl)dihydrolipoyllysine. 4-Methyl-2-oxopentanoate + Enzyme N6-(lipoyl)lysine <=> [Dihydrolipoyllysine-residue (2-methylpropanoyl)transferase] S-(3-methylbutanoyl)dihydrolipoyllysine + CO2 (R01702, EC 1.2.4.4). Catalysed by 2-oxoisovalerate dehydrogenase E1 component subunit alpha: MUO_07080; 2-oxoisovalerate dehydrogenase E1 component subunit beta: MUO_07085.
- L-Alanine <=> Pyruvate. L-Alanine + NAD+ + H2O <=> Pyruvate + Ammonia + NADH + H+ (R00396, EC 1.4.1.1). Catalysed by alanine dehydrogenase: MUO_08125.
- L-Alanine <=> D-Alanine (R00401, EC 5.1.1.1). Catalysed by alanine racemase: MUO_04695.
- 2,3-Dihydroxytoluene <=> 2-Hydroxy-6-keto-2,4-heptadienoate. 2,3-Dihydroxytoluene + Oxygen <=> 2-Hydroxy-6-keto-2,4-heptadienoate (R04089, EC 1.13.11.2). Catalysed by catechol 2,3-dioxygenase: MUO_03530.
- Formate <=> CO2. Formate + NAD+ <=> H+ + CO2 + NADH (R00519, EC 1.17.1.9). Catalysed by formate dehydrogenase major subunit: MUO_12920.
- L-Citrulline <=> L-Arginine. L-Arginine + H2O <=> L-Citrulline + Ammonia (R00552, EC 3.5.3.6). Catalysed by arginine deiminase: MUO_00265.
- 4-Guanidinobutanamide <=> 4-Guanidinobutanoate. 4-Guanidinobutanamide + H2O <=> 4-Guanidinobutanoate + Ammonia (R03180, EC 3.5.1.4). Catalysed by amidase: MUO_04505, MUO_13000.
- D-Arginine <=> 5-Guanidino-2-oxopentanoate. D-Arginine + 2-Oxo acid <=> 5-Guanidino-2-oxopentanoate + D-Amino acid (R02924, EC 2.6.1.21). Catalysed by D-alanine transaminase: MUO_08320.
- Indole <=> L-Tryptophan. L-Serine + Indole <=> L-Tryptophan + H2O (R00674, EC 4.2.1.20). Catalysed by tryptophan synthase alpha chain: trpA; tryptophan synthase beta chain: MUO_08365.
- Pyridoxamine phosphate <=> Pyridoxamine. ATP + Pyridoxamine <=> ADP + Pyridoxamine phosphate (R02493, EC 2.7.1.35). Catalysed by pyridoxine kinase: MUO_03645.
- D-Gluconic acid <=> 6-Phospho-D-gluconate. ATP + D-Gluconic acid <=> ADP + 6-Phospho-D-gluconate (R01737, EC 2.7.1.12). Catalysed by gluconokinase: MUO_13580.
- O-Phospho-L-serine <=> L-Cysteine. O-Phospho-L-serine + Hydrogen sulfide <=> L-Cysteine + Orthophosphate (R07274, EC 2.5.1.47). Catalysed by cysteine synthase: MUO_01260.
- Thiamine <=> 5-(2-Hydroxyethyl)-4-methylthiazole + 4-Amino-5-hydroxymethyl-2-methylpyrimidine. Thiamine + H2O <=> 4-Amino-5-hydroxymethyl-2-methylpyrimidine + 5-(2-Hydroxyethyl)-4-methylthiazole + H+ (R02133, EC 3.5.99.2). Catalysed by thiaminase (transcriptional activator TenA): MUO_01750.
- 4-Amino-5-aminomethyl-2-methylpyrimidine <=> 4-Amino-5-hydroxymethyl-2-methylpyrimidine. 4-Amino-5-aminomethyl-2-methylpyrimidine + H2O <=> 4-Amino-5-hydroxymethyl-2-methylpyrimidine + Ammonia (R09993, EC 3.5.99.2). Catalysed by thiaminase (transcriptional activator TenA): MUO_01750.
- Thymine <=> Thymidine. Thymidine + Orthophosphate <=> Thymine + 2-Deoxy-D-ribose 1-phosphate (R01570, EC 2.4.2.2). Catalysed by pyrimidine-nucleoside phosphorylase: MUO_10185.
- Thymidine <=> dTMP. ATP + Thymidine <=> ADP + dTMP (R01567, EC 2.7.1.21). Catalysed by thymidine kinase: MUO_12705.
- Biotin <=> Biotinyl-5'-AMP. ATP + Biotin <=> Diphosphate + Biotinyl-5'-AMP (R01074, EC 6.3.4.15). Catalysed by BirA family transcriptional regulator, biotin operon repressor / biotin---[acetyl-CoA-carboxylase] ligase: MUO_09770.
- Biotinyl-5'-AMP <=> Holo-[carboxylase]. Biotinyl-5'-AMP + Apo-[carboxylase] <=> AMP + Holo-[carboxylase] (R05145, EC 6.3.4.15). Catalysed by BirA family transcriptional regulator, biotin operon repressor / biotin---[acetyl-CoA-carboxylase] ligase: MUO_09770.
- HCO3- <=> CO2. HCO3- + H+ <=> CO2 + H2O (R10092, EC 4.2.1.1). Catalysed by carbonic anhydrase: MUO_04310.
- Starch <=> Dextrin. Starch <=> Dextrin + Maltose (R02112, EC 3.2.1.133). Catalysed by cyclomaltodextrinase / maltogenic alpha-amylase / neopullulanase: MUO_10915.
- Cyclomaltodextrin <=> Maltodextrin. Cyclomaltodextrin + H2O <=> Maltodextrin (R03122, EC 3.2.1.54). Catalysed by cyclomaltodextrinase / maltogenic alpha-amylase / neopullulanase: MUO_10915.
- Maltodextrin <=> Maltose. Maltodextrin + H2O <=> Maltose (R11262, EC 3.2.1.133). Catalysed by cyclomaltodextrinase / maltogenic alpha-amylase / neopullulanase: MUO_10915.
- Maltose <=> D-Glucose. Maltose + H2O <=> 2 D-Glucose (R00028, EC 3.2.1.20). Catalysed by alpha-glucosidase: MUO_01060.
- Maltose <=> D-Glucose. Maltose + Orthophosphate <=> D-Glucose + beta-D-Glucose 1-phosphate (R01555, EC 2.4.1.8). Catalysed by maltose phosphorylase: MUO_10890.
- Tetrahydrobiopterin <=> 7,8-Dihydrobiopterin. Tetrahydrobiopterin + NADP+ <=> 7,8-Dihydrobiopterin + NADPH + H+ (R11765, EC 1.5.1.3). Catalysed by dihydrofolate reductase: MUO_09615.
- Naringenin <=> Naringenin 7-O-beta-D-glucoside. Naringenin 7-O-beta-D-glucoside + H2O <=> Naringenin + beta-D-Glucose (R13081, EC 3.2.1.21). Catalysed by beta-glucosidase: MUO_08885, MUO_13980; beta-glucosidase: MUO_02035.
- (S)-4-Hydroxymandelonitrile <=> Dhurrin. Dhurrin + H2O <=> (S)-4-Hydroxymandelonitrile + beta-D-Glucose (R10035, EC 3.2.1.21). Catalysed by beta-glucosidase: MUO_08885, MUO_13980; beta-glucosidase: MUO_02035.
- Reduced FMN <=> FMN. Reduced FMN + NADP+ <=> FMN + NADPH + H+ (R05706, EC 1.5.1.38, 1.5.1.39). Catalysed by FMN reductase: MUO_11730; FMN reductase (NADPH): MUO_01670, MUO_04955; FMN reductase [NAD(P)H]: MUO_10830.
- Molybdoenzyme molybdenum cofactor <=> Guanylyl molybdenum cofactor. Molybdoenzyme molybdenum cofactor + GTP <=> Guanylyl molybdenum cofactor + Diphosphate (R11581, EC 2.7.7.77). Catalysed by molybdenum cofactor guanylyltransferase: MUO_05465.
- Propanoate <=> Propanoyl-CoA. ATP + Propanoate + CoA <=> AMP + Diphosphate + Propanoyl-CoA (R00925, EC 6.2.1.1). Catalysed by acetyl-CoA synthetase: MUO_13620.
- Propanoate <=> Propanoyl-CoA. Acetyl-CoA + Propanoate <=> Acetate + Propanoyl-CoA (R00928, EC 2.8.3.1). Catalysed by propionate CoA-transferase: MUO_11145.
- Propanoate <=> Propanoyl phosphate. ATP + Propanoate <=> ADP + Propanoyl phosphate (R01353, EC 2.7.2.1). Catalysed by acetate kinase: MUO_06035, MUO_08135.
- D-Tagatose 6-phosphate <=> D-Tagatose 1,6-bisphosphate. D-Tagatose 6-phosphate + ATP <=> D-Tagatose 1,6-bisphosphate + ADP (R03236, EC 2.7.1.11). Catalysed by 6-phosphofructokinase 1: MUO_08085.
- D-Tagatose 1,6-bisphosphate <=> D-Glyceraldehyde 3-phosphate. D-Tagatose 1,6-bisphosphate <=> Glycerone phosphate + D-Glyceraldehyde 3-phosphate (R01069, EC 4.1.2.40). Catalysed by tagatose 1,6-diphosphate aldolase: MUO_02945.
